One subsystem of Lactobacillus alimentarius DSM 20249 (Tjmoutinho/Lactobacillus), a genome-scale metabolic model of Companilactobacillus alimentarius: 4 reactions and 2 genes.
The model file names no subsystems; reactions are grouped by the subsystem or pathway that their identifiers have in BiGG, VMH, KEGG or MetaCyc, so a group may be only a fragment of its pathway.

reaction | equation | compartment | EC | gene rule | PMID
L-Isoleucine:2-oxoglutarate aminotransferase | 2-Oxoglutarate + L-Isoleucine <-> L-Glutamate + 3MOP | cytosol | 2.6.1.42 | 1423720_._3_._peg_._891 | -
L-Valine:2-oxoglutarate aminotransferase | 2-Oxoglutarate + L-Valine <-> L-Glutamate + 3-Methyl-2-oxobutanoate | cytosol | 2.6.1.42, 2.6.1.6 | 1423720_._3_._peg_._891 | -
L-Leucine:2-oxoglutarate aminotransferase | 2-Oxoglutarate + L-Leucine <-> L-Glutamate + 4MOP | cytosol | 2.6.1.42, 2.6.1.6, 2.6.1.67 | 1423720_._3_._peg_._891 | -
acetyl-CoA:propanoyl-CoA 2-C-acetyltransferase | Acetyl-CoA + Propionyl-CoA <-> CoA + 2-Methylacetoacetyl-CoA | cytosol | 2.3.1.16, 2.3.1.9 | 1423720_._3_._peg_._884 | -

Subsystem: Valine, leucine and isoleucine degradation